FSW8-bin-2_model_KBase_model (celawson87/reverseEcology): One carbon pool by folate
Organism: an organism or community that the file does not name
8 reactions and 5 genes.
The model file names no subsystems; reactions are grouped by the subsystem or pathway that their identifiers have in BiGG, VMH, KEGG or MetaCyc, so a group may be only a fragment of its pathway.

- NADP + 5-Methyltetrahydrofolate <-> NADPH + H+ + 5-10-Methylenetetrahydrofolate in the cytosol_0. 5-methyltetrahydrofolate:NADP+ oxidoreductase (EC 1.5.1.20), encoded by FSW8-bin-2.genome.CDS.1622.
- NADP + 5-10-Methylenetetrahydrofolate <-> NADPH + 5-10-Methenyltetrahydrofolate in the cytosol_0. 5,10-methylenetetrahydrofolate:NADP+ oxidoreductase (EC 1.5.1.5), encoded by (FSW8-bin-2.genome.CDS.2500) and (FSW8-bin-2.genome.CDS.2500).
- H2O + 5-10-Methenyltetrahydrofolate <-> H+ + 10-Formyltetrahydrofolate in the cytosol_0. 5,10-Methenyltetrahydrofolate 5-hydrolase(decyclizing) (EC 3.5.4.9), encoded by (FSW8-bin-2.genome.CDS.2500) and (FSW8-bin-2.genome.CDS.2500).
- 2 H+ + Tetrahydrofolate + N-Formyl-GAR <-> H2O + 5-10-Methenyltetrahydrofolate + GAR in the cytosol_0. rxn03005 (EC 2.1.2.2), encoded by FSW8-bin-2.genome.CDS.2502.
- H2O + 5-10-Methenyltetrahydrofolate <-> H+ + 5-Formyltetrahydrofolate in the cytosol_0. S Aminomethyldihydrolipoylprotein 6S tetrahydrofolate aminomethyltransferase ammonia forming (EC 2.1.2.10), encoded by FSW8-bin-2.genome.CDS.2502.
- L-Glutamate + 5-Formyltetrahydrofolate <-> H+ + Tetrahydrofolate + N-Formyl-L-glutamate in the cytosol_0. 5-Formyltetrahydrofolate:L-glutamate N-formiminotransferase (EC 2.1.2.5), encoded by FSW8-bin-2.genome.CDS.2284.
- ATP + 5-Formyltetrahydrofolate -> ADP + Phosphate + 5-10-Methenyltetrahydrofolate in the cytosol_0. 5-Formyltetrahydrofolate cyclo-ligase (ADP-forming) (EC 6.3.3.2), encoded by FSW8-bin-2.genome.CDS.2601.
- NAD + 5-Methyltetrahydrofolate <-> NADH + H+ + 5-10-Methylenetetrahydrofolate in the cytosol_0. 5-methyltetrahydrofolate:NAD+ oxidoreductase (EC 1.5.1.20), encoded by FSW8-bin-2.genome.CDS.1622.